One subsystem of Recon2.2_FBC_gene_names_fixed (PhysiCelldFBA/dfba_sbml_models), a genome-scale metabolic model of an organism or community that the file does not name: 10 reactions and 19 genes.
The model file names no subsystems; reactions are grouped by the subsystem or pathway that their identifiers have in BiGG, VMH, KEGG or MetaCyc, so a group may be only a fragment of its pathway.

- glyoxylate + proton + NADPH(4-) -> glycolate + NADP(3-) in the mitochondrion. Glycolate dehydrogenase (NADP), mitochondrial (EC 1.1.1.79), no gene assigned.
- glycolate + dioxygen -> glyoxylate + hydrogen peroxide in the peroxisome. Glycolate oxidase, peroxisome (EC 1.1.3.15), encoded by HGNC_4809 or HGNC_4810.
- glyoxylate + water + dioxygen -> hydrogen peroxide + proton + oxalate(2-) in the peroxisome. glyoxylate oxidase, peroxisomal (EC 1.2.3.5), encoded by HGNC_4809 or HGNC_4810.
- proton + 3-hydroxypyruvate -> carbon dioxide + glycolaldehyde in the cytoplasm. hydroxypyruvate decarboxylase (EC 4.1.1.40), no gene assigned.
- D-ribulose 1-phosphate <-> glycerone phosphate(2-) + glycolaldehyde in the cytoplasm. D-Fructose 1-phosphate D-glyceraldehyde-3-phosphate-lyase (EC 4.1.2.19), encoded by HGNC_414 or HGNC_417 or HGNC_418.
- proton + 3-hydroxypyruvate -> carbon dioxide + glycolaldehyde in the mitochondrion. hydroxypyruvate decarboxylase, mitochondria (EC 4.1.1.40), no gene assigned.
- glycolaldehyde + water + NAD(1-) -> glycolate + 2 proton + NADH(2-) in the mitochondrion. Glycolaldehyde dehydrogenase, mitochondrial (EC 1.2.1.21), encoded by HGNC_404 or HGNC_406 or HGNC_407 or HGNC_408 or HGNC_7179 or HGNC_9722.
- ATP(4-) + D-xylulose -> ADP(3-) + proton + D-ribulose 1-phosphate in the cytoplasm. ketohexokinase (D-xylulose), encoded by HGNC_6315.
- glyoxylate + water + NAD(1-) -> 2 proton + NADH(2-) + oxalate(2-) in the cytoplasm. glyoxylate oxidase, encoded by HGNC_19708 or HGNC_21481 or HGNC_28335 or HGNC_30866 or (HGNC_6535 and HGNC_6541) or HGNC_6535 or HGNC_6541 or HGNC_6544.
- proton + 3-hydroxypyruvate + NADH(2-) -> glycerate + NAD(1-) in the cytoplasm. hydroxypyruvate reductase (NADH), encoded by HGNC_19708 or HGNC_21481 or HGNC_28335 or (HGNC_6535 and HGNC_6541) or HGNC_6535 or HGNC_6541 or HGNC_6544.

Subsystem: Glyoxylate and dicarboxylate metabolism